Burkholderia.gladioli_3_model (LanCong07/maize): Transport
Organism: Burkholderia gladioli
39 reactions.
The model file names no subsystems; reactions are grouped by the subsystem or pathway that their identifiers have in BiGG, VMH, KEGG or MetaCyc, so a group may be only a fragment of its pathway.

- N-Acetyl-D-mannosamine [extracellular space] + H+ [extracellular space] → N-Acetyl-D-mannosamine [cytosol] + H+ [cytosol]. N acetyl D mannosamine proton symport, no gene assigned.
- Acetate [cytosol] + H+ [extracellular space] → Acetate [extracellular space] + H+ [cytosol]. Acetate reversible transport via proton symport, no gene assigned.
- AMP [extracellular space] + H+ [extracellular space] → AMP [cytosol] + H+ [cytosol]. AMP transport inout via proton symport, no gene assigned.
- L-Asparagine [extracellular space] + H+ [extracellular space] → L-Asparagine [cytosol] + H+ [cytosol]. L asparagine reversible transport via proton symport, no gene assigned.
- L-Aspartate [extracellular space] + H+ [extracellular space] → L-Aspartate [cytosol] + H+ [cytosol]. L aspartate reversible transport via proton symport, no gene assigned.
- CMP [extracellular space] + H+ [extracellular space] → CMP [cytosol] + H+ [cytosol]. CMP transport inout via proton symport, no gene assigned.
- ATP [cytosol] + L-Cysteine [extracellular space] + H2O [cytosol] → ADP [cytosol] + L-Cysteine [cytosol] + H+ [cytosol] + Phosphate [cytosol]. L-cysteine transport via ABC system (EC 3.6.3.21), no gene assigned.
- ATP [cytosol] + Copper [extracellular space] + H2O [cytosol] → ADP [cytosol] + Copper [cytosol] + H+ [cytosol] + Phosphate [cytosol]. Copper transport via ABC system (EC 3.6.3.4), no gene assigned.
- DTMP [extracellular space] + H+ [extracellular space] → DTMP [cytosol] + H+ [cytosol]. DTMP transport inout via proton symport, no gene assigned.
- Ethanolamine [extracellular space] + H+ [extracellular space] → Ethanolamine [cytosol] + H+ [cytosol]. Ethanolamine transport inout via proton symport, no gene assigned.
- ATP [cytosol] + Iron (Fe3+) [extracellular space] + H2O [cytosol] → ADP [cytosol] + Iron (Fe3+) [cytosol] + H+ [cytosol] + Phosphate [cytosol]. Iron (III) transport via ABC system (EC 3.6.3.30), no gene assigned.
- Folate [extracellular space] + H+ [extracellular space] → Folate [cytosol] + H+ [cytosol]. Folate transport via proton simport, no gene assigned.
- D Galactarate [extracellular space] + H+ [extracellular space] → D Galactarate [cytosol] + H+ [cytosol]. Galactarate transport in via proton symport, no gene assigned.
- Glycine betaine [extracellular space] + H+ [extracellular space] → Glycine betaine [cytosol] + H+ [cytosol]. Glycine betaine transport via proton symport, reversible, no gene assigned.
- ATP [cytosol] + Glycine-glycine-glutamine tripeptide [extracellular space] + H2O [cytosol] → ADP [cytosol] + Glycine-glycine-glutamine tripeptide [cytosol] + H+ [cytosol] + Phosphate [cytosol]. Tripeptide transport, no gene assigned.
- GMP [extracellular space] + H+ [extracellular space] → GMP [cytosol] + H+ [cytosol]. GMP transport inout via proton symport, no gene assigned.
- ATP [cytosol] + H2O [cytosol] + Bicarbonate [extracellular space] → ADP [cytosol] + H+ [cytosol] + Bicarbonate [cytosol] + Phosphate [cytosol]. Bicarbonate transport via ABC, no gene assigned.
- H+ [extracellular space] + L-Isoleucine [extracellular space] → H+ [cytosol] + L-Isoleucine [cytosol]. L isoleucine reversible transport via proton symport, no gene assigned.
- H+ [extracellular space] + L-Leucine [extracellular space] → H+ [cytosol] + L-Leucine [cytosol]. L leucine reversible transport via proton symport, no gene assigned.
- ATP [cytosol] + H2O [cytosol] + Lysine-glutamine-glycine tripeptide [extracellular space] → ADP [cytosol] + H+ [cytosol] + Lysine-glutamine-glycine tripeptide [cytosol] + Phosphate [cytosol]. Tripeptide transport, no gene assigned.
- 2 H+ [extracellular space] + L-Lactate [cytosol] + L-Malate [extracellular space] + Sodium [cytosol] → 2 H+ [cytosol] + L-Lactate [extracellular space] + L-Malate [cytosol] + Sodium [extracellular space]. Malate HNa lactate antiporter, no gene assigned.
- L-Malate [extracellular space] + Sodium [extracellular space] → L-Malate [cytosol] + Sodium [cytosol]. Namalate symporter, no gene assigned.
- ATP [cytosol] + H2O [cytosol] + Manganese [extracellular space] → ADP [cytosol] + H+ [cytosol] + Manganese [cytosol] + Phosphate [cytosol]. Manganese transport via ABC system (EC 3.6.3.35), no gene assigned.
- H+ [extracellular space] + Nitrite [cytosol] → H+ [cytosol] + Nitrite [extracellular space]. Nitrite transport out via proton antiport, no gene assigned.
- H+ [extracellular space] + Nitrate [extracellular space] → H+ [cytosol] + Nitrate [cytosol]. Nitrate transport in via proton symport, no gene assigned.
- H+ [extracellular space] + Octadecanoate (n-C18:0) [extracellular space] → H+ [cytosol] + Octadecanoate (n-C18:0) [cytosol]. Octadecanoate transport via proton symport, no gene assigned.
- H+ [extracellular space] + L-Phenylalanine [extracellular space] → H+ [cytosol] + L-Phenylalanine [cytosol]. L phenylalanine reversible transport via proton symport, no gene assigned.
- H+ [extracellular space] + Diphosphate [extracellular space] → H+ [cytosol] + Diphosphate [cytosol]. Diphosphate transporter,, no gene assigned.
- H+ [extracellular space] + Riboflavin C17H20N4O6 [extracellular space] → H+ [cytosol] + Riboflavin C17H20N4O6 [cytosol]. Riboflavin transport in via proton symport, no gene assigned.
- H+ [extracellular space] + L-Serine [extracellular space] → H+ [cytosol] + L-Serine [cytosol]. L serine reversible transport via proton symport, no gene assigned.
- H+ [extracellular space] + L-Threonine [extracellular space] → H+ [cytosol] + L-Threonine [cytosol]. L threonine reversible transport via proton symport, no gene assigned.
- H+ [extracellular space] + L-Tyrosine [extracellular space] → H+ [cytosol] + L-Tyrosine [cytosol]. L tyrosine reversible transport via proton symport, no gene assigned.
- H+ [extracellular space] + UMP [extracellular space] → H+ [cytosol] + UMP [cytosol]. UMP transport in via proton symport, no gene assigned.
- H+ [extracellular space] + L-Valine [extracellular space] → H+ [cytosol] + L-Valine [cytosol]. L valine reversible transport via proton symport, no gene assigned.
Boundary reactions, extracellular space, both ways: Coenzyme A; Chloride.
Boundary reactions, cytosol, both ways: Co2+; Magnesium.
Boundary reactions, extracellular space, leaves the system: Octacosanoyl-CoA.